One subsystem of iYL1228 strain model KP5649, a genome-scale metabolic model of Klebsiella pneumoniae strain KP5649: 21 reactions and 22 genes.

reaction | equation | compartment | EC | gene rule | PMID
Arginyl-tRNA synthetase | L-Arginine + ATP C10H12N5O13P3 + TRNA(Arg) -> AMP C10H12N5O7P + L-Arginyl-tRNA(Arg) + Diphosphate | cytosol | 6.1.1.19 | argS | -
Asparaginyl-tRNA synthetase | L-Asparagine + ATP C10H12N5O13P3 + TRNA Asn C10H17O10PR2 -> AMP C10H12N5O7P + L-Asparaginyl-tRNA(Asn) + Diphosphate | cytosol | 6.1.1.22 | asnS | -
Aspartyl-tRNA synthetase | L-Aspartate + ATP C10H12N5O13P3 + TRNA(Asp) -> AMP C10H12N5O7P + L-Aspartyl-tRNA(Asp) + Diphosphate | cytosol | 6.1.1.12, 6.1.1.23 | aspS | -
Cysteinyl-tRNA synthetase | ATP C10H12N5O13P3 + L-Cysteine + TRNA(Cys) -> AMP C10H12N5O7P + L-Cysteinyl-tRNA(Cys) + Diphosphate | cytosol | 6.1.1.15, 6.1.1.16 | cysS | -
Glutaminyl-tRNA synthetase | ATP C10H12N5O13P3 + L-Glutamine + TRNA(Gln) -> AMP C10H12N5O7P + L-Glutaminyl-tRNA(Gln) + Diphosphate | cytosol | 6.1.1.18 | glnS | -
Glycyl-tRNA synthetase | ATP C10H12N5O13P3 + Glycine + TRNA(Gly) -> AMP C10H12N5O7P + Glycyl-tRNA(Gly) + Diphosphate | cytosol | 6.1.1.14 | glyS and glyQ | -
Histidyl-tRNA synthetase | ATP C10H12N5O13P3 + L-Histidine + TRNA(His) -> AMP C10H12N5O7P + L-Histidyl-tRNA(His) + Diphosphate | cytosol | 6.1.1.21 | hisS | -
Isoleucyl-tRNA synthetase | ATP C10H12N5O13P3 + L-Isoleucine + TRNA(Ile) -> AMP C10H12N5O7P + L-Isoleucyl-tRNA(Ile) + Diphosphate | cytosol | 6.1.1.5 | ileS | -
Leucyl-tRNA synthetase | ATP C10H12N5O13P3 + L-Leucine + TRNA(Leu) -> AMP C10H12N5O7P + L-Leucyl-tRNA(Leu) + Diphosphate | cytosol | 6.1.1.4 | leuS | -
Lysyl-tRNA synthetase | ATP C10H12N5O13P3 + L-Lysine + TRNA(Lys) -> AMP C10H12N5O7P + L-Lysine-tRNA (Lys) + Diphosphate | cytosol | 6.1.1.6 | lysS or lysS | -
Methionyl-tRNA synthetase | ATP C10H12N5O13P3 + L-Methionine + TRNA(Met) -> AMP C10H12N5O7P + L-Methionyl-tRNA (Met) + Diphosphate | cytosol | 6.1.1.10 | metG | -
Methionyl-tRNA formyltransferase | 10-Formyltetrahydrofolate + L-Methionyl-tRNA (Met) -> N-Formylmethionyl-tRNA + H+ + 5,6,7,8-Tetrahydrofolate | cytosol | 2.1.2.9 | fmt | -
Phenylalanyl-tRNA synthetase | ATP C10H12N5O13P3 + L-Phenylalanine + TRNA(Phe) -> AMP C10H12N5O7P + L-Phenylalanyl-tRNA(Phe) + Diphosphate | cytosol | 6.1.1.20 | pheT and pheS | -
Prolyl-tRNA synthetase | ATP C10H12N5O13P3 + L-Proline + TRNA(Pro) -> AMP C10H12N5O7P + Diphosphate + L-Prolyl-tRNA(Pro) | cytosol | 6.1.1.15 | proS | -
Seryl-tRNA synthetase | ATP C10H12N5O13P3 + L-Serine + TRNA(Ser) -> AMP C10H12N5O7P + Diphosphate + L-Seryl-tRNA(Ser) | cytosol | 6.1.1.11 | serS | -
Seryl-tRNA synthetase (selenocystein) | ATP C10H12N5O13P3 + L-Serine + TRNA(SeCys) -> AMP C10H12N5O7P + Diphosphate + L-Seryl-tRNA(Sec) | cytosol | 6.1.1.11 | serS | -
Selenocysteine synthase | Selenophosphate + L-Seryl-tRNA(Sec) -> H+ + Phosphate + L-Selenocysteinyl-tRNA(Sec) | cytosol | 2.9.1.1 | selA | -
Threonyl-tRNA synthetase | ATP C10H12N5O13P3 + L-Threonine + TRNA(Thr) -> AMP C10H12N5O7P + Diphosphate + L-Threonyl-tRNA(Thr) | cytosol | 6.1.1.3 | thrS | -
Tryptophanyl-tRNA synthetase | ATP C10H12N5O13P3 + TRNA(Trp) + L-Tryptophan -> AMP C10H12N5O7P + Diphosphate + L-Tryptophanyl-tRNA(Trp) | cytosol | 6.1.1.2 | trpS | -
Tyrosyl-tRNA synthetase | ATP C10H12N5O13P3 + TRNA(Tyr) + L-Tyrosine -> AMP C10H12N5O7P + Diphosphate + L-Tyrosyl-tRNA(Tyr) | cytosol | 6.1.1.1 | tyrS | -
Valyl-tRNA synthetase | ATP C10H12N5O13P3 + TRNA(Val) + L-Valine -> AMP C10H12N5O7P + Diphosphate + L-Valyl-tRNA(Val) | cytosol | 6.1.1.9 | valS | -

Genes: argS, asnS, aspS, cysS, fmt, glnS, glyS, glyQ, hisS, ileS, leuS, lysS, metG, pheT, pheS, proS, selA, serS, thrS, trpS, tyrS, valS

Subsystem: tRNA charging